Nucleotide Metabolism in an organism or community that the file does not name
Subsystem of SRR9275104.asm1 (Gibbons-Lab/2021_microbiome_course_data), a genome-scale metabolic model of an organism or community that the file does not name. It holds 13 reactions and 11 genes.
The model file names no subsystems; reactions are grouped by the subsystem or pathway that their identifiers have in BiGG, VMH, KEGG or MetaCyc, so a group may be only a fragment of its pathway.

- AMP + Inorganic triphosphate <-> ADP + Diphosphate in the cytosol. Adenylate kinase (Inorganic triphosphate) (EC 2.7.4.3), encoded by k141_50_45. MetaNetX MNXR95451.
- AMP + Inorganic triphosphate <-> ADP + Diphosphate in the cytosol. Adenylate kinase (Inorganic triphosphate), encoded by k141_50_45.
- 5-amino-1-(5-phospho-D-ribosyl)imidazole + ATP + Bicarbonate -> 5-amino-1-(5-phospho-D-ribosyl)imidazole-4-carboxylate + ADP + H+ + Phosphate in the cytosol. NCAIR synthetase and NCAIR mutase, encoded by k141_30_128 and k141_30_129.
- L-Aspartate + Carbamoyl phosphate -> N-Carbamoyl-L-aspartate + H+ + Phosphate in the cytosol. Aspartate carbamoyltransferase, encoded by k141_56_109.
- CMP + H2O + H+ -> Ammonium + UMP in the cytosol. CMP deaminase (EC 3.5.4.12), encoded by k141_30_22. MetaNetX MNXR96803.
- ATP + Ammonium + UTP -> ADP + CTP + 2 H+ + Phosphate in the cytosol. CTP synthase  NH3 (EC 6.3.4.2), encoded by k141_56_56. Rhea 16597, 16598; KEGG R00571; MetaNetX MNXR96944.
- (S)-Dihydroorotate + NAD+ -> H+ + NADH + Orotate in the cytosol. Dihydoorotic acid dehydrogenase NAD, encoded by k141_56_114.
- ATP + L-Glutamate + TRNA (Glu) -> AMP + L-Glutamyl-tRNA(Glu) + Diphosphate in the cytosol. Glutamyl-tRNA synthetase, encoded by k141_50_210.
- 5-Methylcytosine + H2O + H+ -> Ammonium + Thymine in the cytosol. 5-Methylcytosine aminohydrolase (EC 3.5.4.1), encoded by k141_19_11. Rhea 30759, 30760; KEGG R01411; MetaNetX MNXR101425.
- DTTP + NAD+ <-> DTDP + NADP+ + H+ in the cytosol. NAD kinase dTTP, encoded by k141_54_133.
- Phosphate + Xanthosine <-> Alpha-D-Ribose 1-phosphate + Xanthine in the cytosol. Purine-nucleoside phosphorylase (Xanthosine), no gene assigned.
- Cytidine + Phosphate <-> Cytosine + Alpha-D-Ribose 1-phosphate in the cytosol. Pyrimidine-nucleoside phosphorylase (cytosine), no gene assigned.
- Cytidine + ITP -> CMP + IDP + H+ in the cytosol. ITP cytidine 5'-phosphotransferase, encoded by k141_56_164.

Genes: k141_50_45, k141_30_128, k141_30_129, k141_56_109, k141_30_22, k141_56_56, k141_56_114, k141_50_210, k141_19_11, k141_54_133, k141_56_164